One subsystem of Achromobacter xylosoxidans GCA_001457475.1 (cristalzucsd/Achromobacter_xylosoxidans), a genome-scale metabolic model of Achromobacter xylosoxidans: 4 reactions and 4 genes.
The model file names no subsystems; reactions are grouped by the subsystem or pathway that their identifiers have in BiGG, VMH, KEGG or MetaCyc, so a group may be only a fragment of its pathway.

1. 4 Hydroxyphenylpyruvateoxygen oxidoreductase, EC 1.13.11.27
   3-(4-Hydroxyphenyl)pyruvate + O2 -> CO2 + Homogentisate  (cytoplasm)
   Genes: G_CKG87089__46__1

2. Homogentisateoxygen 1 2 oxidoreductase decyclizing, EC 1.13.11.5
   O2 + Homogentisate -> H+ + 4 Maleylacetoacetate  (cytoplasm)
   Genes: G_CKI14717__46__1 or G_CKI14717__46__1

3. Maleylacetoacetate isomerase, EC 5.2.1.2
   4 Maleylacetoacetate -> 4 Fumarylacetoacetate  (cytoplasm)
   Genes: G_CKH09652__46__1

4. Fumarylacetoacetase, EC 3.7.1.2
   H2O + 4 Fumarylacetoacetate -> H+ + Acetoacetate + Fumarate  (cytoplasm)
   Genes: G_CKI14732__46__1

Genes: G_CKG87089__46__1, G_CKH09652__46__1, G_CKI14732__46__1, G_CKI14717__46__1

Subsystem: Tyrosine metabolism